One subsystem of Paracoccus_lumpedNitrification_completeMedia (Riemer1818/cattlelyst_models_2021), a genome-scale metabolic model of Paracoccus denitrificans: 7 reactions and 27 genes.
The model file names no subsystems; reactions are grouped by the subsystem or pathway that their identifiers have in BiGG, VMH, KEGG or MetaCyc, so a group may be only a fragment of its pathway.

reaction | equation | compartment | EC | gene rule | PMID
3 Oxopropanoate NAD plus oxidoreductase decarboxylating CoA acetylating | NAD + CoA + 3-Oxopropanoate <=> NADH + CO2 + Acetyl-CoA | cytosol_0 | 1.2.1.18, 1.2.1.27 | fig|266.10.peg.3637 | -
N-Acetyl-beta-alanine amidohydrolase | H2O + N-Acetyl-beta-alanine <=> Acetate + beta-Alanine | cytosol_0 | 3.5.1.21 | fig|266.10.peg.2407 | -
3 aminopropanal NAD plus oxidoreductase | NADH + 2 H+ + beta-Alanine <=> H2O + NAD + 3-Aminopropanal | cytosol_0 | 1.2.1.-, 1.2.1.19, 1.2.1.3 | fig|266.10.peg.2948 or fig|266.10.peg.3490 or fig|266.10.peg.3311 or fig|266.10.peg.3341 or fig|266.10.peg.5146 or fig|266.10.peg.1969 or fig|266.10.peg.4766 or fig|266.10.peg.4578 or fig|266.10.peg.1162 or fig|266.10.peg.1645 or fig|266.10.peg.157 or fig|266.10.peg.4902 or fig|266.10.peg.3106 or fig|266.10.peg.3242 | -
Pantoate beta alanine ligase AMP forming | ATP + beta-Alanine + Pantoate => PPi + AMP + 2 H+ + PAN | cytosol_0 | 6.3.2.1 | fig|266.10.peg.3940 | -
rxn02261 | CoA + 2 H+ + Hydracrylic acid <=> H2O + 3-Hydroxypropanoyl-CoA | cytosol_0 | 3.1.2.4 | fig|266.10.peg.3639 | -
3-Hydroxypropionyl-CoA hydro-lyase | 3-Hydroxypropanoyl-CoA <=> H2O + Acrylyl-CoA | cytosol_0 | 4.2.1.116, 4.2.1.17 | fig|266.10.peg.3361 or fig|266.10.peg.255 or fig|266.10.peg.657 or fig|266.10.peg.2053 or fig|266.10.peg.2321 or fig|266.10.peg.2924 or fig|266.10.peg.3257 or fig|266.10.peg.1388 | -
beta alanyl CoA ammonia lyase acryloyl CoA forming | beta-Alanyl-CoA <=> NH3 + Acrylyl-CoA | cytosol_0 | 4.3.1.6 | fig|266.10.peg.2702 | -

Genes: fig|266.10.peg.3637, fig|266.10.peg.2407, fig|266.10.peg.3639, fig|266.10.peg.3361, fig|266.10.peg.255, fig|266.10.peg.657, fig|266.10.peg.2053, fig|266.10.peg.2321, fig|266.10.peg.2924, fig|266.10.peg.3257, fig|266.10.peg.1388, fig|266.10.peg.2702, fig|266.10.peg.2948, fig|266.10.peg.3490, fig|266.10.peg.3311, fig|266.10.peg.3341, fig|266.10.peg.5146, fig|266.10.peg.1969, fig|266.10.peg.4766, fig|266.10.peg.4578, fig|266.10.peg.1162, fig|266.10.peg.1645, fig|266.10.peg.157, fig|266.10.peg.4902, fig|266.10.peg.3106, fig|266.10.peg.3242, fig|266.10.peg.3940

Subsystem: beta-Alanine metabolism